lane122s000530_shovill (franciscozorrilla/soil_auxo), a genome-scale metabolic model of an organism or community that the file does not name: subsystems with one or two reactions
The model file names no subsystems; reactions are grouped by the subsystem or pathway that their identifiers have in BiGG, VMH, KEGG or MetaCyc, so a group may be only a fragment of its pathway.

1 2 Propanediol Catabolism
- (R)-Propane-1,2-diol -> H2O + Propanal in the cytosol. R Propane 1 2 diol dehydratase, no gene assigned.

Ubiquinone and other terpenoid-quinone biosynthesis
- 2-Oxoglutarate + H+ + Isochorismate <-> 2-Succinyl-6-hydroxy-2,4-cyclohexadiene-1-carboxylate + CO2 + Pyruvate in the cytosol. 2 succinyl 6 hydroxy 2 4 cyclohexadiene 1 carboxylate synthase (EC 2.2.1.9, 2.5.1.64, 4.1.1.71, 4.1.3.-, 4.2.99.20), encoded by contig00006_134.

Benzoate degradation
- Coenzyme A + 3-Oxoadipyl-CoA -> Acetyl-CoA + Succinyl-CoA in the cytosol. 3-oxoadipyl-CoA thiolase (EC 2.3.1.16, 2.3.1.174), encoded by contig00008_32 or contig00009_86.

Urea cycle and metabolism of amino groups
- 4-Aminobutanal + H2O + Nicotinamide adenine dinucleotide phosphate <-> 4-Aminobutanoate + 2 H+ + Nicotinamide adenine dinucleotide phosphate - reduced in the cytosol. 4-Aminobutyraldehyde:NAD+ oxidoreductase (EC 1.2.1.3), no gene assigned.

Carbohydrate Metabolism
- (S)-2-Acetolactate + H+ -> R Acetoin + CO2 in the cytosol. Acetolactate decarboxylase (EC 4.1.1.5), encoded by contig00001_318.
- Alpha D-glucose <-> D-Glucose in the cytosol. Aldose 1-epimerase (EC 5.1.3.3), encoded by contig00009_69.

Vitamins and Cofactor Biosynthesis
- Coenzyme A + H2O -> 2 H+ + Pantetheine 4'-phosphate + Adenosine 3',5'-bisphosphate in the cytosol. Acyl Carrier Protein Synthase (EC 3.6.1.-), encoded by contig00001_817.
- D-4'-Phosphopantothenate + CTP + L-Cysteine -> N-((R)-4-Phosphopantothenoyl)-L-cysteine + CDP + H+ + Phosphate in the cytosol. Phosphopantothenate-cysteine ligase (EC 6.3.2.5), encoded by contig00001_647.

Propanoate metabolism
- ATP + Coenzyme A + Propionate (n-C3:0) -> AMP + Propanoyl-CoA + Diphosphate in the cytosol. Acetyl-CoA synthase (propionate) (EC 6.2.1.17), encoded by contig00001_344.
- Coenzyme A + (S)-Methylmalonate semialdehyde + Nicotinamide adenine dinucleotide -> CO2 + Nicotinamide adenine dinucleotide - reduced + Propanoyl-CoA in the cytosol. (S)-Methylmalonate semialdehyde:NAD+ oxidoreductase (CoA-propanoylating) (EC 1.2.1.27), no gene assigned.

Alternate Carbon, Butanediol Metabolism
- R Acetoin + Coenzyme A + Nicotinamide adenine dinucleotide -> Acetaldehyde + Acetyl-CoA + H+ + Nicotinamide adenine dinucleotide - reduced in the cytosol. Acetoin dehydrogenase, encoded by contig00004_136 or (contig00001_341 and contig00001_342 and contig00001_343).

Pyruvate Met
- Acetyl phosphate + H2O -> Acetate + H+ + Phosphate in the cytosol. Acylphosphatase (2) (EC 3.6.1.7), no gene assigned.

Nucleotides
- ADPglucose + H2O -> AMP + D-Glucose 1-phosphate + 2 H+ in the cytosol. ADPglucose diphosphatase (EC 3.6.1.13, 3.6.1.21, 3.6.1.9), no gene assigned.

Purine metabolism (De novo)
- 5-amino-1-(5-phospho-D-ribosyl)imidazole + ATP + CO2 + H2O -> 5-amino-1-(5-phospho-D-ribosyl)imidazole-4-carboxylate + ADP + 2 H+ + Phosphate in the cytosol. Phosphoribosylaminoimidazole carboxylase  ATP dependent, encoded by contig00012_2 and contig00012_3.

Redox Metabolism
- Formaldehyde + H2O + Nicotinamide adenine dinucleotide -> Formate + 2 H+ + Nicotinamide adenine dinucleotide - reduced in the cytosol. Aldehyde dehydrogenase  formaldehyde  NAD (EC 1.2.1.46), encoded by contig00006_38 or contig00009_84.
- 6 Reduced ferredoxin + 8 H+ + Sulfite -> 6 Oxidized ferredoxin + 3 H2O + Hydrogen sulfide in the cytosol. MNXR84814, no gene assigned.

Lysine degradation
- H2O + (S)-Methylmalonate semialdehyde + Nicotinamide adenine dinucleotide <-> 2 H+ + Methylmalonate + Nicotinamide adenine dinucleotide - reduced in the cytosol. ALDH_1, no gene assigned.
- Glutaryl-CoA mitochondria <-> Crotonoyl-CoA + CO2 + H+ in the cytosol. GCDH, no gene assigned.

Ubiquinone Biosynthesis
- 2-Demethylmenaquinone 8 + S-Adenosyl-L-methionine + H+ -> S-Adenosyl-L-homocysteine + Menaquinol 8 in the cytosol. S-adenosylmethione:2-demthylmenaquinone methyltransferase (menaquinone 8), no gene assigned.

Phenylalanine, tyrosine and tryptophan biosynthesis
- Chorismate + Ammonium -> Anthranilate + H2O + H+ + Pyruvate in the cytosol. Anthranilate synthase 2 (EC 4.1.3.27), encoded by contig00003_257 and contig00003_258.

Pentose and glucuronate interconversions
- L-Arabinose + H+ + Nicotinamide adenine dinucleotide phosphate - reduced -> L Arabinitol + Nicotinamide adenine dinucleotide phosphate in the cytosol. Arabinose reductase (EC 1.1.1.2, 1.1.1.21), encoded by contig00009_101.

Transport of unknown mechanism
- Biotin [cytosol] <-> Biotin [extracellular space]. Release of biotin across the basolatral membrane, no gene assigned.
- Succinate [extracellular space] <-> Succinate [cytosol]. Succinate transport via diffusion, no gene assigned.

Aromatic Compound degradation
- Benzaldehyde + H2O + Nicotinamide adenine dinucleotide <-> Benzoate + 2 H+ + Nicotinamide adenine dinucleotide - reduced in the cytosol. Benzaldehyde dehydrogenase (EC 1.2.1.28, 1.2.1.29), encoded by contig00005_143.
- 4-Hydroxybenzaldehyde + H2O + Nicotinamide adenine dinucleotide <-> 4-Hydroxybenzoate + 2 H+ + Nicotinamide adenine dinucleotide - reduced in the cytosol. 4-hydroxybenzaldehyde dehydrogenase (EC 1.2.1.28, 1.2.1.64), encoded by contig00005_143.

ROS Detoxification
- 2 Hydrogen peroxide -> 2 H2O + O2 in the cytosol. Catalase (EC 1.11.1.21, 1.11.1.6), encoded by contig00001_389.
- 2 H+ + 2 Superoxide anion -> Hydrogen peroxide + O2 in the cytosol. Superoxide dismutase (EC 1.15.1.1), encoded by contig00003_194.

Carbon metabolism
- Carbon monoxide + 2 Oxidized ferredoxin + H2O <-> CO2 + 2 Reduced ferredoxin + 2 H+ in the cytosol. MNXR26399, no gene assigned.

Cysteine and methionine metabolism
- Hydrogen sulfide + O-Phospho-L-serine -> L-Cysteine + Phosphate in the cytosol. CYST_II, no gene assigned.

Other Amino Acid Metabolism
- D-Alanine + H2O + O2 -> Hydrogen peroxide + Ammonium + Pyruvate in the cytosol. D amino acid oxidase (EC 1.4.3.19, 1.4.3.3), encoded by contig00002_365.

One carbon pool by folate
- 7,8-Dihydrofolate + H+ + Nicotinamide adenine dinucleotide - reduced -> Nicotinamide adenine dinucleotide + 5,6,7,8-Tetrahydrofolate in the cytosol. Dihydrofolate reductase (NAD+) (EC 1.5.1.3), no gene assigned.
- S Aminomethyldihydrolipoylprotein CH6NS2X + 5,6,7,8-Tetrahydrofolate -> Dihydrolipolprotein H2S2X + 5,10-Methylenetetrahydrofolate + Ammonium in the cytosol. Glycine cleavage complex (EC 2.1.2.10), encoded by contig00003_224.

Folate biosynthesis
- Dihydroneopterin -> 2 Amino 4 hydroxy 6 hydroxymethyl 7 8 dihydropteridine + Glycolaldehyde in the cytosol. Dihydroneopterin aldolase, encoded by contig00014_40 or contig00014_41.
- 2 Amino 4 hydroxy 6 hydroxymethyl 7 8 dihydropteridine + 4-Aminobenzoate -> Dihydropteroate + H2O in the cytosol. Dihydropteroate synthase, encoded by contig00014_39.

Phenylacetyl-CoA pathway
- 1,2-Dihydroxy-1,2-dihydrophenylacetyl-CoA + Coenzyme A + 2 H2O -> (3S)-3-Hydroxyadipyl-CoA + Acetyl-CoA + Hydrogen + H+ in the cytosol. 1,2-Dihydroxy-1,2-dihydrophenylacetyl-CoA Hydratase/Isomerase/Ketothiolase complex, encoded by contig00003_84 and contig00009_86.

Riboflavin metabolism
- GTP + 3 H2O -> 2 5 Diamino 6 hydroxy 4 5 phosphoribosylamino pyrimidine + Formate + 2 H+ + Diphosphate in the cytosol. GTP cyclohydrolase II, encoded by contig00010_51.
- 2 5 Diamino 6 hydroxy 4 5 phosphoribosylamino pyrimidine + H2O + H+ -> 5-Amino-6-(5'-phosphoribosylamino)uracil + Ammonium in the cytosol. Diaminohydroxyphosphoribosylaminopyrimidine deaminase, encoded by contig00010_49.

Alternate Carbon and Nitrogen source, D Amino acids Metabolism
- L-Methionine <-> D-Methionine in the cytosol. Methionine racemase, no gene assigned.

Alternate Carbon and Nitrogen source, Amines and Polyamines Metabolism
- Glycine betaine + H2O + O2 -> N,N-Dimethylglycine + Formaldehyde + Hydrogen peroxide in the cytosol. Glycine betaine demethylase, no gene assigned.
- N,N-Dimethylglycine + H2O + Nicotinamide adenine dinucleotide <-> Formaldehyde + H+ + Nicotinamide adenine dinucleotide - reduced + Sarcosine in the cytosol. Dimethylglycine dehydrogenase, no gene assigned.

Fructose and mannose metabolism
- D-Fructose 1-phosphate <-> Dihydroxyacetone phosphate + D-Glyceraldehyde in the cytosol. D Fructose 1 phosphate D glyceraldehyde 3 phosphate lyase (EC 4.1.2.13), encoded by contig00010_34.

Coenzymes and prosthetic groups
- Fe2+ + Protoporphyrin -> 2 H+ + Protoheme in the cytosol. Heme B synthesis reaction (EC 4.99.1.1), encoded by contig00003_39.

Iron uptake and metabolism
- Iron (Fe3+) + Pyoverdine P putida specific <-> Ferrypyoverdine P putida KT2440 specific in the extracellular space. Ferripyoverdine complex formation  P putida KT2440 specific, spontaneous (no gene).

Galactose metabolism
- Alpha-D-Galactose 1-phosphate + H+ + UTP <-> Diphosphate + UDPgalactose in the cytosol. Galactose 1 phosphate uridylyltransferase (EC 2.7.7.10, 2.7.7.64), encoded by contig00009_68.
- H2O + Raffinose -> D-Galactose + Sucrose in the cytosol. Raffinose galactohydrolase (EC 3.2.1.22), encoded by contig00009_65.

Alternate Carbon, Ascorbate and Aldarate Metabolism
- D-Glucuronate + H2O + Nicotinamide adenine dinucleotide <-> D-Glucarate + 2 H+ + Nicotinamide adenine dinucleotide - reduced in the cytosol. Glucoronate dehydrogenase, no gene assigned.

Putative Transporters
- 4-Aminobutanoate [cytosol] + L-Glutamate [extracellular space] <-> 4-Aminobutanoate [extracellular space] + L-Glutamate [cytosol]. 4-aminobutyrate/glutamate antiport, no gene assigned.

Glyoxylate and dicarboxylate metabolism
- Glycine + H2O + O2 -> Glyoxylate + Hydrogen peroxide + Ammonium in the cytosol. Glycine oxidase (EC 1.4.3.19, 1.4.3.3), encoded by contig00002_365.
- Glyoxylate + H2O + Nicotinamide adenine dinucleotide -> 2 H+ + Nicotinamide adenine dinucleotide - reduced + Oxalate in the cytosol. Glyoxylate oxidase, encoded by contig00006_38 or contig00009_84.

Glutathione metabolism
- 2 Reduced glutathione + Hydrogen peroxide -> Oxidized glutathione + 2 H2O in the extracellular space. Glutathione peroxidase (EC 1.11.1.9), encoded by contig00021_13.
- 2 Reduced glutathione + Hydrogen peroxide -> Oxidized glutathione + 2 H2O in the cytosol. Glutathione peridoxase (EC 1.11.1.9), encoded by contig00021_13.

Tyrosine metabolism
- 2-Hydroxyhepta-2-4-dienedioate <-> 2-Oxohept-3-ene-1,7-dioate in the cytosol. 2-hydroxyhepta-2,4-diene-1,7-dioate isomerase, encoded by contig00005_74.
- 2-Oxohept-3-ene-1,7-dioate + H2O -> 2,4-Dihydroxyhept-2-enedioate in the cytosol. 2-oxo-hept-3-ene-1,7-dioate hydratase (EC 4.2.1.-), no gene assigned.

Central Metabolism
- Myo-Inositol + Nicotinamide adenine dinucleotide -> 2-Inosose + H+ + Nicotinamide adenine dinucleotide - reduced in the cytosol. Inositol 2-dehydrogenase (EC 1.1.1.18), encoded by contig00001_25.
- Acetoacetate + Succinyl-CoA <-> Acetoacetyl-CoA + Succinate in the cytosol. 3-oxoacid CoA-transferase (Succinyl-CoA: acetoacetate) (EC 2.8.3.5), encoded by contig00008_29 or (contig00008_29 and contig00008_30).

Terpenoid backbone biosynthesis
- 1-hydroxy-2-methyl-2-(E)-butenyl 4-diphosphate + H+ + Nicotinamide adenine dinucleotide phosphate - reduced -> H2O + Isopentenyl diphosphate + Nicotinamide adenine dinucleotide phosphate in the cytosol. 1-hydroxy-2-methyl-2-(E)-butenyl 4-diphosphate reductase (ipdp) (EC 1.17.1.2), no gene assigned.

Fatty acid elongation
- Acetyl-CoA + 20 H+ + 7 Malonyl CoA + 14 Nicotinamide adenine dinucleotide phosphate - reduced -> 7 CO2 + 8 Coenzyme A + 6 H2O + Hexadecanoate (n-C16:0) + 14 Nicotinamide adenine dinucleotide phosphate in the cytosol. B-ketoacyl synthetase (palmitate, n-C16:0) (EC 2.3.1.41, 2.3.1.85), encoded by (contig00001_513 and contig00001_536 and contig00001_666 and contig00001_667) or (contig00001_513 and contig00001_666 and contig00001_667 and contig00010_106).

Channel-type facilitator
- H+ [extracellular space] + Potassium [cytosol] -> H+ [cytosol] + Potassium [extracellular space]. Potassium transport out via proton antiport, encoded by contig00013_11 or contig00013_12 or contig00013_13 or contig00013_14 or contig00013_16 or contig00013_17.

Nicotinate and nicotinamide metabolism
- H+ + Nicotinate + 5-Phospho-alpha-D-ribose 1-diphosphate <-> Nicotinate D-ribonucleotide + Diphosphate in the cytosol. NAPRTase (rev) (EC 2.4.2.11), encoded by contig00004_201.

NAD Metabolism
- H2O + NMN -> Phosphate + N Ribosylnicotinamide in the cytosol. Nicotinamide ribonucleotide phosphohydrolase (EC 3.1.3.-, 3.1.3.5), encoded by contig00001_252.
- Phosphate + N Ribosylnicotinamide <-> H+ + Nicotinamide + Alpha-D-Ribose 1-phosphate in the cytosol. Purine nucleoside phosphorylase (EC 2.4.2.1), encoded by contig00005_126 or contig00006_97.

Biomass and maintenance functions
- ATP + H2O -> ADP + H+ + Phosphate in the cytosol. Nucleoside-triphosphatase (ATP) (EC 3.6.1.15, 3.6.1.3, 3.6.1.5, 3.6.1.8, 3.6.3.1, 3.6.3.10, 3.6.3.11, 3.6.3.12, 3.6.3.14, 3.6.3.15, 3.6.3.16, 3.6.3.17, 3.6.3.18, 3.6.3.19, 3.6.3.2, 3.6.3.20, 3.6.3.21, 3.6.3.22, 3.6.3.23, 3.6.3.24, 3.6.3.25, 3.6.3.26, 3.6.3.27, 3.6.3.28, 3.6.3.29, 3.6.3.3, 3.6.3.30, 3.6.3.31, 3.6.3.32, 3.6.3.33, 3.6.3.34, 3.6.3.35, 3.6.3.36, 3.6.3.37, 3.6.3.38, 3.6.3.39, 3.6.3.4, 3.6.3.40, 3.6.3.41, 3.6.3.42, 3.6.3.43, 3.6.3.44, 3.6.3.46, 3.6.3.47, 3.6.3.48, 3.6.3.49, 3.6.3.5, 3.6.3.50, 3.6.3.51, 3.6.3.52, 3.6.3.53, 3.6.3.54, 3.6.3.6, 3.6.3.7, 3.6.3.8, 3.6.3.9, 3.6.4.1, 3.6.4.10, 3.6.4.11, 3.6.4.12, 3.6.4.13, 3.6.4.2, 3.6.4.3, 3.6.4.4, 3.6.4.5, 3.6.4.6, 3.6.4.7, 3.6.4.8, 3.6.4.9), encoded by contig00001_653 or contig00003_120.
- ATP + H2O -> ADP + H+ + Phosphate in the cytosol. ATP maintenance requirement (EC 3.6.1.15, 3.6.1.3, 3.6.1.5), no gene assigned.

Sulfur metabolism
- 2 H+ + Adenosine 3',5'-bisphosphate + Sulfate <-> H2O + 3'-Phosphoadenylyl sulfate in the cytosol. PAPSSH (EC 3.6.2.2), no gene assigned.

TCA cycle
- ATP + Bicarbonate + Pyruvate -> ADP + H+ + Oxaloacetate + Phosphate in the cytosol. Pyruvate carboxylase (EC 6.4.1.1), encoded by contig00001_582.

Phenylalanine metabolism
- Hydrogen + O2 + Phenylacetyl-CoA -> 1,2-Dihydroxy-1,2-dihydrophenylacetyl-CoA in the cytosol. Phenylacetyl-CoA oxygenase/reductase, encoded by contig00009_78 and contig00009_79 and contig00009_80 and contig00009_81.

Oxidoreduction of electron transfer metabolites
- H+ + Nicotinamide adenine dinucleotide phosphate - reduced + Succinyl-CoA <-> Coenzyme A + Nicotinamide adenine dinucleotide phosphate + Succinic semialdehyde in the cytosol. Succinyl-coA reductase (NADPH) (EC 1.2.1.76), encoded by contig00007_119.

PEP-dependent transporter
- Phosphoenolpyruvate [cytosol] + Tagatose [extracellular space] -> Pyruvate [cytosol] + D-Tagatose 6-phosphate [cytosol]. TGTpts, no gene assigned.

Cofactor and Prosthetic Group Metabolism
- Hydrogen peroxide + Reduced thioredoxin -> 2 H2O + Oxidized thioredoxin in the cytosol. Hydrogen peroxide reductase (thioredoxin) (EC 1.11.1.15, 1.11.1.16), encoded by contig00001_70 or contig00004_21 or (contig00001_412 and contig00001_70) or (contig00004_21 and contig00006_70).

Thiamine metabolism
- H2O + Thiamin -> 4-Amino-5-hydroxymethyl-2-methylpyrimidine + 4-Methyl-5-(2-hydroxyethyl)-thiazole + H+ in the cytosol. Thiaminase (EC 3.5.99.2), encoded by contig00003_270.

Aminosugar metabolism
- H2O + UDP-N-acetyl-D-glucosamine <-> N-Acetyl-D-mannosamine + H+ + UDP in the cytosol. UDP-N-acetyl-D-glucosamine 2-epimerase (Hydrolysis) (EC 3.2.1.183, 5.1.3.14, 5.1.3.7), encoded by contig00003_146 or contig00010_78.